# Inositol phosphate metabolism - Alteromonas mediterranea DE
KEGG pathway amc00562
Organism: Alteromonas mediterranea DE (Prokaryotes > Bacteria > other Gammaproteobacteria > Alteromonas)
The steps and any description are KEGG's general ones. This genome's genes are matched to them by orthology.
Only part of this genome's gene assignments is listed here.
Class: Metabolism > Carbohydrate metabolism

Reactions
  1D-myo-Inositol 3-phosphate => myo-Inositol. 1D-myo-Inositol 3-phosphate + H2O <=> myo-Inositol + Orthophosphate (R01187, EC 3.1.3.25). Catalysed by myo-inositol-1(or 4)-monophosphatase: MADE_1012935.
  Inositol 1-phosphate => myo-Inositol. Inositol 1-phosphate + H2O <=> myo-Inositol + Orthophosphate (R01185, EC 3.1.3.25). Catalysed by myo-inositol-1(or 4)-monophosphatase: MADE_1012935.
  myo-Inositol 4-phosphate => myo-Inositol. myo-Inositol 4-phosphate + H2O <=> myo-Inositol + Orthophosphate (R01186, EC 3.1.3.25). Catalysed by myo-inositol-1(or 4)-monophosphatase: MADE_1012935.
  Phytic acid => D-myo-Inositol 1,2,4,5,6-pentakisphosphate. Phytic acid + H2O <=> D-myo-Inositol 1,2,4,5,6-pentakisphosphate + Orthophosphate (R03371, EC 3.1.3.8). Catalysed by 3-phytase: MADE_1008500.
